AGORA 1.03 Enterococcus asini ATCC 700915, a genome-scale metabolic model of Enterococcus asini ATCC 700915: subsystems with one or two reactions

Benzoate degradation
1. 4-oxalocrotonate tautomerase
   2-Hydroxymuconate <=> 4-Oxalocrotonate  (cytosol)
   Genes: g.30358.CDS.2273
2. 4-carboxymuconolactone decarboxylase, EC 4.1.1.44
   2-Carboxy-2,5-dihydro-5-oxofuran-2-acetate + proton => 5-Oxo-4,5-dihydrofuran-2-acetate + carbon dioxide  (cytosol)
   Genes: g.30358.CDS.780

Methane metabolism
1. 6-phospho-3-hexuloisomerase
   D-arabino-6-Phospho-hex-3-ulose <=> D-Fructose 6-phosphate  (cytosol)
   Genes: g.30358.CDS.582

beta-Alanine metabolism
1. Aminobutyraldehyde Dehydrogenase, EC 1.2.1.-, 1.2.1.19, 1.2.1.3
   4-Aminobutanal + Water + Nicotinamide adenine dinucleotide => 4-Aminobutanoate + 2 proton + Nicotinamide adenine dinucleotide - reduced  (cytosol)
   Genes: g.30358.CDS.614

Butanoate metabolism
1. acetolactate decarboxylase, EC 4.1.1.5
   (S)-2-Acetolactate + proton => (R)-Acetoin + carbon dioxide  (cytosol)
   Genes: g.30358.CDS.1062
2. acetoin dehydrogenase complex
   (R)-Acetoin + Coenzyme A + Nicotinamide adenine dinucleotide <=> acetaldehyde + Acetyl-CoA + proton + Nicotinamide adenine dinucleotide - reduced  (cytosol)

Biotin metabolism
1. biotin-[acetyl-CoA-carboxylase] ligase, irreversible
   Biotinyl-5-AMP + Diphosphate => ATP + Biotin + proton  (cytosol)
   Genes: g.30358.CDS.441
2. biotin-carboxyl-carrier-protein:carbon-dioxide ligase (ADP-forming)
   Holocarboxylase (biotin covalent bound to Lys residue of apoC) + ATP + Bicarbonate => ADP + Carboxybiotin-carboxyl-carrier protein + proton + hydrogenphosphate  (cytosol)
   Genes: g.30358.CDS.441 and g.30358.CDS.2052 and g.30358.CDS.441 and g.30358.CDS.2375

Others
1. Choline-TMA lyase
   Choline => acetaldehyde + trimethylamine  (cytosol)
2. Peptide-methionine thioredoxin-disulfide S-oxidoreductase
   Water + Peptide-L-methionine + Oxidized thioredoxin <=> Peptide-L-methionine (R)-S-oxide + Reduced thioredoxin  (cytosol)
   Genes: g.30358.CDS.901

Nucleotide sugar metabolism
1. Glucose-1-Phosphate Thymidylyltransferase, EC 2.7.7.24
   dTTP + D-Glucose 1-phosphate + proton => dTDP-glucose(2-) + Diphosphate  (cytosol)
   Genes: g.30358.CDS.1480
2. DTDPglucose 4, 6-Dehydratase, EC 4.2.1.46
   dTDP-glucose(2-) => dTDP-4-dehydro-6-deoxy-alpha-D-glucose(2-) + Water  (cytosol)
   Genes: g.30358.CDS.1799

Ascorbate and aldarate metabolism
1. galactarate dehydratase, EC 4.2.1.42
   D-Galactarate => 5-Dehydro-4-deoxy-D-glucarate + Water  (cytosol)
   Genes: g.30358.CDS.1799

tRNA Charging
1. Glutamyl-tRNA synthetase, EC 6.1.1, 6.1.1.17, 6.1.1.24
   ATP + L-glutamate(1-) + tRNA (Glu) => AMP + L-Glutamyl-tRNA(Glu) + Diphosphate  (cytosol)
   Genes: g.30358.CDS.695

Tetrahydrobiopterin metabolism
1. GTP Cyclohydrolase I, EC 3.5.4.16
   GTP + Water => 7,8-dihydroneopterin 3-triphosphate(4-) + Formate + proton  (cytosol)
   Genes: 1158606.3.peg.498

Miscellaneous
1. Carboxylic Acid Dissociation
   carbon dioxide + Water <=> proton + Bicarbonate  (cytosol)
2. Inorganic Triphosphatase, EC 3.6.1.25
   Water + triphosphate(5-) => proton + hydrogenphosphate + Diphosphate  (cytosol)

Biosynthesis of siderophore group nonribosomal peptides
1. isochorismatase, EC 3.3.2.1
   Water + Isochorismate => 2,3-Dihydro-2,3-dihydroxybenzoate + pyruvate  (cytosol)
   Genes: g.30358.CDS.943

Lipopolysaccharide biosynthesis
1. 3-deoxy-manno-octulosonate cytidylyltransferase, EC 2.7.7.38
   CTP + 3-Deoxy-D-manno-2-octulosonate => CMP-3-deoxy-D-manno-octulosonate + Diphosphate  (cytosol)
   Genes: g.30358.CDS.2020
2. dTDP-4-dehydrorhamnose reductase, reversible
   dTDP-4-dehydro-6-deoxy-L-mannose(2-) + proton + Nicotinamide adenine dinucleotide phosphate - reduced <=> dTDP-L-rhamnose + Nicotinamide adenine dinucleotide phosphate  (cytosol)
   Genes: g.30358.CDS.1181 or g.30358.CDS.1181

O-Glycan degradation
1. Sialidase, Cytosol (Neu2)
   GT1b + Water => N-acetylneuraminate + GD1b  (cytosol)
   Genes: g.30358.CDS.917 or g.30358.CDS.750 or g.30358.CDS.644 or g.30358.CDS.2326 or g.30358.CDS.1830

Nitrogen metabolism
1. Nitric oxide reductase (Menaquinol)
   2 Nitric oxide [extracellular space] + Ubiquinol-8 [cytosol] => Water [extracellular space] + Nitrous oxide [extracellular space] + Ubiquinone-8 [cytosol]
   Genes: 1158606.3.peg.1030 and 1158606.3.peg.1031
2. nitrate reductase NADPH
   proton + Nicotinamide adenine dinucleotide phosphate - reduced + Nitrate => Water + Nicotinamide adenine dinucleotide phosphate + Nitrite  (cytosol)
   Genes: g.30358.CDS.2169

Oxidative phosphorylation
1. Inorganic Diphosphatase, EC 3.6.1.1
   Water + Diphosphate => proton + 2 hydrogenphosphate  (cytosol)
   Genes: g.30358.CDS.1962

Vitamin A metabolism
1. Retinol Dehydrogenase (All-Trans), EC 1.1.1.1, 1.1.1.105
   Nicotinamide adenine dinucleotide + All-trans-Retinol <=> proton + Nicotinamide adenine dinucleotide - reduced + All-trans-Retinal  (cytosol)
   Genes: g.30358.CDS.1837 or g.30358.CDS.214 or g.30358.CDS.653

Lipoate metabolism
1. RE1944, EC 2.7.7.63, 6.3.1.20
   ATP + Lipoate <=> lipoyl-AMP(1-) + Diphosphate  (cytosol)
   Genes: g.30358.CDS.506 or g.30358.CDS.1660

Carbon fixation in photosynthetic organisms
1. Sedoheptulose 1,7-bisphosphate 1-phosphohydrolase
   Water + Sedoheptulose 1,7-bisphosphate => hydrogenphosphate + Sedoheptulose 7-phosphate  (cytosol)
   Genes: g.30358.CDS.447

Selenoamino acid metabolism
1. Se-Adenosylselenohomocysteine Hydrolase, EC 3.3.1.1
   Water + Se-Adenosylselenohomocysteine => Adenosine + Selenohomocysteine  (cytosol)
   Genes: g.30358.CDS.943

ROS detoxification
1. Superoxide Dismutase, EC 1.15.1.1
   2 proton + 2 superoxide => Hydrogen peroxide + O2  (cytosol)
   Genes: g.30358.CDS.1282
2. hydrogen peroxide reductase (thioredoxin), EC 1.11.1.15, 1.11.1.16
   Hydrogen peroxide + Reduced thioredoxin => 2 Water + Oxidized thioredoxin  (cytosol)
   Genes: g.30358.CDS.871 or g.30358.CDS.413

CoA catabolism
1. ATP:Pantothenate 4-Phosphotransferase, EC 2.7.1.33
   N-[(R)-pantothenoyl]-L-cysteinate + ATP <=> N-((R)-4-Phosphopantothenoyl)-L-cysteine + ADP + proton  (cytosol)
   Genes: g.30358.CDS.764

Bile acid synthesis
1. Alcohol Dehydrogenase Bile Acid Biosynthesis
   Nicotinamide adenine dinucleotide + 5beta-cholestane-3alpha,7alpha,26-triol <=> proton + Nicotinamide adenine dinucleotide - reduced + 3alpha,7alpha-dihydroxy-5beta-cholestan-26-al  (cytosol)
   Genes: g.30358.CDS.1837 or g.30358.CDS.653 or g.30358.CDS.214